One subsystem of EMBL GEMs Johnsonella ignava ATCC 51276, a genome-scale metabolic model of Johnsonella ignava ATCC 51276: 21 reactions and 24 genes.
The model file names no subsystems; reactions are grouped by the subsystem or pathway that their identifiers have in BiGG, VMH, KEGG or MetaCyc, so a group may be only a fragment of its pathway.

reaction | equation | compartment | EC | gene rule | PMID
Alcohol dehydrogenase (ethanol, NADP) | Ethanol + NADP+ <-> Acetaldehyde + H+ + NADPH | cytosol | 1.1.1.1, 1.1.1.184, 1.1.1.2 | WP_005541436.1 | -
Enolase | D-Glycerate 2-phosphate <-> H2O + Phosphoenolpyruvate | cytosol | 4.2.1.11 | WP_005540026.1 | -
Pyruvate kinase | ADP + H+ + Phosphoenolpyruvate -> ATP + Pyruvate | cytosol | 2.7.1.40 | WP_005539353.1 | -
Phosphoenolpyruvate synthase | ATP + H2O + Pyruvate -> AMP + 2 H+ + Phosphoenolpyruvate + Phosphate | cytosol | 2.7.9.2 | WP_005540722.1 | -
Glucose 6 phosphate isomerase | Beta D glucose 6 phosphate <-> D-Fructose 6-phosphate | cytosol | 5.3.1.9 | - | -
Phosphofructokinase | ATP + D-Fructose 6-phosphate -> ADP + D-Fructose 1,6-bisphosphate + H+ | cytosol | 2.7.1.11 | WP_005539779.1 or WP_005540581.1 | -
Fructose-bisphosphate aldolase | D-Fructose 1,6-bisphosphate <-> Dihydroxyacetone phosphate + Glyceraldehyde 3-phosphate | cytosol | 4.1.2.13 | WP_005540742.1 | -
Triose-phosphate isomerase | Dihydroxyacetone phosphate <-> Glyceraldehyde 3-phosphate | cytosol | 5.3.1.1 | WP_005539185.1 | -
Glyceraldehyde-3-phosphate dehydrogenase | Glyceraldehyde 3-phosphate + NAD+ + Phosphate <-> 3-Phospho-D-glyceroyl phosphate + H+ + NADH | cytosol | 1.2.1.59 | WP_005539187.1 | -
Phosphoglycerate kinase | 3-Phospho-D-glycerate + ATP <-> 3-Phospho-D-glyceroyl phosphate + ADP | cytosol | 2.7.2.3 | WP_005539186.1 | -
Fructose-bisphosphatase | D-Fructose 1,6-bisphosphate + H2O -> D-Fructose 6-phosphate + Phosphate | cytosol | 3.1.3.11 | WP_005539708.1 | -
Glucose-6-phosphate isomerase | D-Glucose 6-phosphate <-> D-Fructose 6-phosphate | cytosol | 5.3.1.9 | WP_005540949.1 | -
Glycine-cleavage complex | NAD+ + Dihydrolipolprotein -> H+ + NADH + Lipoylprotein | cytosol | 1.8.1.4 | WP_005540325.1 | -
Phosphoglycerate mutase | D-Glycerate 2-phosphate <-> 3-Phospho-D-glycerate | cytosol | 5.4.2.12 | WP_005538963.1 or WP_005541656.1 | -
Glucose-6-phosphate phosphatase | D-Glucose 6-phosphate + H2O -> D-Glucose + Phosphate | cytosol | 3.1.3.9 | WP_005539409.1 | -
Hexokinase (D-glucose:ATP) | ATP + D-Glucose -> ADP + D-Glucose 6-phosphate + H+ | cytosol | 2.7.1.2 | WP_005539788.1 or WP_005540610.1 | -
1,4-alpha-glucan branching enzyme (glycogen -> bglycogen) | Glycogen -> Branching glycogen | cytosol | 2.4.1.18 | WP_005540676.1 | -
Glycogen phosphorylase | Branching glycogen + Phosphate -> D-Glucose 1-phosphate | cytosol | 2.4.1.1 | WP_005539674.1 | -
Glucose-1-phosphate adenylyltransferase | ATP + D-Glucose 1-phosphate + H+ -> ADPglucose + Diphosphate | cytosol | 2.7.7.27 | WP_005540768.1 or WP_005540992.1 or WP_005540993.1 | -
Glycogen synthase (ADPGlc) | ADPglucose -> ADP + Glycogen + H+ | cytosol | 2.4.1.21 | WP_005539412.1 | -
Glycogen phosphorylase | Glycogen + Phosphate -> D-Glucose 1-phosphate | cytosol | - | WP_005539674.1 or WP_005540676.1 | -

Subsystem: Glycolysis / Gluconeogenesis